Sphingolipid metabolism in [Bacteroides] sp. CAG:770 (metagenomic species pangenome msp_0261)
Subsystem of Gut microbiome atlas model msp_0261, a genome-scale metabolic model of [Bacteroides] sp. CAG:770 (metagenomic species pangenome msp_0261). It holds 6 reactions.
The model file names no subsystems; reactions are grouped by the subsystem or pathway that their identifiers have in BiGG, VMH, KEGG or MetaCyc, so a group may be only a fragment of its pathway.

reaction | equation | compartment | EC | gene rule | PMID
rxn02409: beta-D-Galactosyl-1,4-beta-D-glucosylceramide galactohydrolase | H2O + LacCer -> beta D-Galactose + Glucocerebroside | cytosol | 3.2.1.23 | - | -
rxn01089: D-Glucosyl-N-acylsphingosine glucohydrolase | H2O + Glucocerebroside -> D-Glucose + Ceramide | cytosol | 3.2.1.45 | - | -
rxn02821: Acylneuraminyl hydrolase | H2O + GM4 -> Neu5Ac + Cerebroside | cytosol | 3.2.1.18 | - | -
rxn06798: Sulfatide sulfohydrolase | H2O + Sulfatide -> Sulfate + H+ + Cerebroside | cytosol | 3.1.6.1, 3.1.6.8 | - | -
rxn11567: beta-D-Galactosyl-1,4-beta-D-glucosylceramide galactohydrolase | H2O + LacCer -> Galactose + Glucocerebroside | cytosol | 3.2.1.23 | - | -
rxn11587: Digalactosylceramide galactohydrolase | H2O + Digalactosylceramide -> Galactose + Cerebroside | cytosol | 3.2.1.22 | - | -